Polyketide sugar unit biosynthesis in Listeria monocytogenes La111
Subsystem of Path2Models BMID000000142253, a genome-scale metabolic model of Listeria monocytogenes La111. It holds 4 reactions and 4 genes.
The model assigns no subsystems; reactions are grouped by the KEGG pathway of their KEGG reaction, so a group may be only a fragment of its pathway. Arrows are two-way because the pipeline did not curate directions.

reaction | equation | compartment | EC | gene rule | PMID
MNXR19172_i: dTDP-6-deoxy-L-talose:NADP+ 4-oxidoreductase | H(+) + dTDP-4-dehydro-6-deoxy-L-mannose(2-) + NADPH ⇌ NADP(+) + dTDP-6-deoxy-beta-L-mannose | intracellular | 1.1.1.133, 1.1.1.134 | BN418_1302 | -
MNXR20325_i: dTDP-4-dehydro-6-deoxy-D-glucose 3,5-epimerase | dTDP-4-dehydro-6-deoxy-L-mannose(2-) ⇌ dTDP-4-dehydro-6-deoxy-alpha-D-glucose | intracellular | 5.1.3.13 | BN418_1300 | -
MNXR5009_i: dTDPglucose 4,6-hydro-lyase | H2O + dTDP-4-dehydro-6-deoxy-alpha-D-glucose ⇌ dTDP-alpha-D-glucose | intracellular | 4.2.1.46 | BN418_1301 | -
MNXR31449_i: dTTP:alpha-D-glucose-1-phosphate thymidylyltransferase | H(+) + diphosphate(3-) + dTDP-alpha-D-glucose ⇌ H(+) + dTTP(3-) + alpha-D-glucose 1-phosphate(2-) | intracellular | 2.7.7.24, 2.7.7.33 | BN418_1299 | -

Genes: BN418_1302, BN418_1300, BN418_1301, BN418_1299